blankName (saracardoso/Metabolic_Models): Ascorbate and aldarate metabolism
Organism: Homo sapiens
11 reactions and 8 genes.

1. MAR06393
   hydroxide + monodehydroascorbate → dehydroascorbic acid + H2O  (cytosol)
   Evidence: PMID 11160563 Closed in the default model.

2. MAR06394, EC 1.8.5.-
   ascorbate + lipoic acid ⇌ dehydroascorbic acid + dihydrolipoate  (cytosol)
   Evidence: PMID 11160563
   MetaNetX MNXR103756

3. MAR06396
   dehydroascorbic acid + H+ + NADPH → ascorbate + NADP+  (cytosol)
   Genes: GLRX2 or GLRX
   MetaNetX MNXR97152

4. MAR08619
   ascorbate + 2 H+ + 2 O2- → dehydroascorbic acid + 2 H2O2  (cytosol)
   MetaNetX MNXR96044 Closed in the default model.

5. MAR08620
   dehydroascorbic acid + 2 GSH → ascorbate + GSSG  (cytosol)
   KEGG R01108; MetaNetX MNXR100442 Closed in the default model.

6. MAR08621
   dehydroascorbic acid + H2O → 2,3-diketo-L-gulonate  (cytosol)
   KEGG R04785; MetaNetX MNXR97151 Closed in the default model.

7. MAR08624
   2,3-diketo-L-gulonate + H2O2 → 2 H+ + oxalate + threonate  (cytosol)
   MetaNetX MNXR97691 Closed in the default model.

8. MAR08345
   D-glucurono-6,3-lactone + H2O → glucuronate + H+  (endoplasmic reticulum)
   MetaNetX MNXR105169 Closed in the default model.

9. MAR08346
   H2O + L-gulono-1,4-lactone → H+ + L-gulonate  (endoplasmic reticulum)
   Genes: RGN
   Rhea 42519, 42516; KEGG R02933; MetaNetX MNXR100250 Closed in the default model.

10. MAR08348
   D-glucurono-6,3-lactone + H+ + NADPH → L-gulono-1,4-lactone + NADP+  (cytosol)
   MetaNetX MNXR100269 Closed in the default model.

11. MAR08349, EC 1.2.1.3
   D-glucurono-6,3-lactone + 2 H2O + NAD+ → D-glucarate + 3 H+ + NADH  (cytosol)
   Genes: ALDH3A2 or ALDH2 or ALDH1B1 or ALDH9A1 or ALDH7A1
   KEGG R02957; MetaNetX MNXR100148, MNXR95753 Closed in the default model.